Protein export - Staphylococcus aureus subsp. aureus ST228/10497 (MRSA)
KEGG pathway sauj03060
Organism: Staphylococcus aureus subsp. aureus ST228/10497 (MRSA) (Prokaryotes > Bacteria > Bacilli > Staphylococcus)
The steps and any description are KEGG's general ones. This genome's genes are matched to them by orthology.
Class: Genetic Information Processing > Folding, sorting and degradation

[Genes]
  SAI2T2_1016560: Protein translocase subunit SecY [K03076]
  SAI2T2_1019910: Similar to preprotein translocase secY [K03076]
  secF (SAI2T2_1011910): Protein-export membrane protein SecDF [K12257]
  yidC (SAI2T2_1015410): Membrane protein insertase YidC [K03217]
  secA (SAI2T2_1005890): Protein translocase subunit SecA 1 [K03070; EC 7.4.2.8]
  secA2 (SAI2T2_1019870): Protein translocase subunit SecA 2 [K03070; EC 7.4.2.8]
  ffh (SAI2T2_1008840): Signal recognition particle homolog [K03106; EC 3.6.5.4]
  SAI2T2_1008830: Signal recognition particle [K03110]
  tatC (SAI2T2_1002670): Sec-independent protein translocase protein TatC [K03118]
  spsA (SAI2T2_1006770): Inactive signal peptidase IA [K03100; EC 3.4.21.89]
  spsB (SAI2T2_1006780): Sec family Type I general secretory pathway S26 family signal peptidase I [K03100; EC 3.4.21.89]
  lspA (SAI2T2_1008510): Lipoprotein signal peptidase [K03101; EC 3.4.23.36]
